One subsystem of AGORA2 Helicobacter pylori Hp A 11, a genome-scale metabolic model of Helicobacter pylori Hp A 11, version 2.01: 19 reactions and 8 genes.
Reactions are grouped by the subsystem they have in other AGORA2 strains.

reaction | equation | compartment | EC | gene rule | PMID
S-adenosylmethione:2-demthylmenaquinone methyltransferase (menaquinone 8) | 2-Demethylmenaquinone 8 + S-Adenosyl-L-methionine <-> S-Adenosyl-L-homocysteine + H+ + Menaquinone 8 | cytoplasm | - | 992035.3.108.peg | -
Chorismate dehydratase | chorismate -> 3-[(1-Carboxyvinyl)oxy]benzoate + H2O | cytoplasm | - | 992035.3.889.peg | -
Aminodeoxyfutalosine synthase | 3-[(1-Carboxyvinyl)oxy]benzoate + S-Adenosyl-L-methionine + H2O -> 6-Amino-6-deoxyfutalosine + Bicarbonate + L-methionine | cytoplasm | - | 992035.3.1088.peg | -
Aminodeoxyfutalosine deaminase | 6-Amino-6-deoxyfutalosine + H2O -> Futalosinate + Ammonium | cytoplasm | - | 992035.3.344.peg | -
Futalosine hydrolase | Futalosinate + H2O -> Dehypoxanthine futalosinate + Hypoxanthine | cytoplasm | - | 992035.3.344.peg | -
Dehypoxanthine futalosine:S-adenosyl-L-methionine oxidoreductase (cyclizing) | S-Adenosyl-L-methionine + Dehypoxanthine futalosinate -> Cyclic dehypoxanthine futalosine + 5-Deoxyadenosine + H+ + L-methionine | cytoplasm | - | 992035.3.1086.peg | -
1,4-dihydroxy-6-naphthoate synthase (predicted reaction) | Cyclic dehypoxanthine futalosine -> 1,4-dihydroxy-6-naphthoate + D-Glyceraldehyde | cytoplasm | - | 992035.3.408.peg | -
1,4-dihydroxy-6-naphthoate octaprenyltransferase (predicted reaction) | 1,4-dihydroxy-6-naphthoate + H+ + all-trans-Octaprenyl diphosphate -> 2-Demethylmenaquinol 8 + CO2 + Diphosphate | cytoplasm | - | 992035.3.1339.peg or 992035.3.1655.peg | -
S-adenosylmethione:2-demthylmenaquinole methyltransferase (menaquinone 8) | 2-Demethylmenaquinol 8 + S-Adenosyl-L-methionine -> S-Adenosyl-L-homocysteine + H+ + Menaquinol 8 | cytoplasm | 2.1.1.163 | - | -
Aminodeoxyfutalosine nucleosidase | 6-Amino-6-deoxyfutalosine + H2O -> Adenine + Dehypoxanthine futalosinate + H+ | cytoplasm | - | 992035.3.344.peg | -
Chorismate pyruvate lyase | chorismate -> 4-hydroxybenzoate + Pyruvate | cytoplasm | 4.1.3.40 | - | -
Hydroxybenzoate octaprenyltransferase | 4-hydroxybenzoate + all-trans-Octaprenyl diphosphate -> 3-Octaprenyl-4-hydroxybenzoate + Diphosphate | cytoplasm | 2.5.1.39 | - | -
Octaprenyl-hydroxybenzoate decarboxylase | 3-Octaprenyl-4-hydroxybenzoate + H+ -> 2-Octaprenylphenol + CO2 | cytoplasm | 4.1.1.- | - | -
2-Octaprenylphenol hydroxylase (anaerobic) | 2-Octaprenylphenol + 2 ATP + 3 H2O + NAD+ -> 2-Octaprenyl-6-hydroxyphenol + 2 ADP + 3 H+ + NADH + 2 phosphate | cytoplasm | - | - | -
2-octaprenyl-6-hydroxyphenol methylase | 2-Octaprenyl-6-hydroxyphenol + S-Adenosyl-L-methionine -> 2-Octaprenyl-6-methoxyphenol + S-Adenosyl-L-homocysteine + H+ | cytoplasm | 2.1.1.222, 2.1.1.64 | - | -
2-octaprenyl-6-methoxyphenol hydroxylase (anaerobic) | 2-Octaprenyl-6-methoxyphenol + 2 ATP + 3 H2O + NAD+ -> 2-Octaprenyl-6-methoxy-1,4-benzoquinol + 2 ADP + 3 H+ + NADH + 2 phosphate | cytoplasm | 1.14.13.- | - | -
2-Octaprenyl-6-methoxy-benzoquinol methylase | 2-Octaprenyl-6-methoxy-1,4-benzoquinol + S-Adenosyl-L-methionine -> 2-Octaprenyl-3-methyl-6-methoxy- 1,4-benzoquinol + S-Adenosyl-L-homocysteine + H+ | cytoplasm | 2.1.1.201 | - | -
2-Octaprenyl-3-methyl-6-methoxy-1,4-benzoquinol hydroxylase (anaerobic) | 2-Octaprenyl-3-methyl-6-methoxy- 1,4-benzoquinol + 2 ATP + 3 H2O + NAD+ -> 2-Octaprenyl-3-methyl-5-hydroxy-6-methoxy-1,4-benzoquinol + 2 ADP + 3 H+ + NADH + 2 phosphate | cytoplasm | 1.14.13.- | - | -
3-Dimethylubiquinonol 3-methyltransferase | 2-Octaprenyl-3-methyl-5-hydroxy-6-methoxy-1,4-benzoquinol + S-Adenosyl-L-methionine -> S-Adenosyl-L-homocysteine + H+ + Ubiquinol-8 | cytoplasm | 2.1.1.64 | - | -

Subsystem: Ubiquinone and other terpenoid-quinone biosynthesis